Lysine degradation in an organism or community that the file does not name
Subsystem of Mycobacterium_SEED_model (GalanVE/MeIA_2025_Bioinformatica), a genome-scale metabolic model of an organism or community that the file does not name. It holds 9 reactions and 10 genes.
The model file names no subsystems; reactions are grouped by the subsystem or pathway that their identifiers have in BiGG, VMH, KEGG or MetaCyc, so a group may be only a fragment of its pathway.

1. 6-Amino-2-oxohexanoate cyclation
   2-Oxo-6-aminocaproate → H2O + H+ + delta1-Piperideine-2-carboxylate  (cytosol_0)
   Genes: unknown gene

2. Butanoyl-CoA:(acceptor) 2,3-oxidoreductase, EC 1.3.1.44, 1.3.8.1
   NADH + H+ + Crotonyl-CoA → NAD + Butyryl-CoA  (cytosol_0)
   Genes: fig|6666666.1447716.peg.2501 or fig|6666666.1447716.peg.2320 or fig|6666666.1447716.peg.3642

3. N2 D 1 carboxylethyl L lysine NADP plus oxidoreductase L lysine forming, EC 1.5.1.16
   H2O + NADP + Lysopine ⇌ NADPH + Pyruvate + L-Lysine + H+  (cytosol_0)
   Genes: fig|6666666.1447716.peg.4073

4. L lysine carboxy lyase cadaverine forming, EC 4.1.1.18
   L-Lysine + H+ → CO2 + Cadaverine  (cytosol_0)
   Genes: fig|6666666.1447716.peg.2566

5. L-Lysine:oxygen 2-oxidoreductase (decarboxylating), EC 1.13.12.2
   O2 + L-Lysine → H2O + CO2 + 5-Aminopentanamide  (cytosol_0)
   Genes: fig|6666666.1447716.peg.833

6. 5-Aminopentanamide amidohydrolase, EC 3.5.1.30
   H2O + 5-Aminopentanamide → NH3 + 5-Aminopentanoate  (cytosol_0)
   Genes: fig|6666666.1447716.peg.834 or fig|6666666.1447716.peg.834

7. lysine racemase, EC 5.1.1.5, 5.1.1.9
   L-Lysine ⇌ D-Lysine  (cytosol_0)
   Genes: fig|6666666.1447716.peg.866

8. D-2,6-Diaminohexanoic acid 5,6-aminomutase, EC 5.4.3.4
   D-Lysine ⇌ 2,5-Diaminohexanoate  (cytosol_0)
   Genes: fig|6666666.1447716.peg.4045

9. UDPgalactose:procollagen-5-hydroxy-L-lysine D-galactosyltransferase, EC 2.4.1.50
   UDP-galactose + 5-Hydroxylysine ⇌ UDP + Procollagen 5-(D-galactosyl)-L-lysine  (cytosol_0)
   Genes: fig|6666666.1447716.peg.2245